GCA_900106755.1 (dienerlab/2026_strain_course): L-phenylalanine degradation VI (Stickland reaction)
Organism: an organism or community that the file does not name
18 reactions and 5 genes.

- NAD + PLCT <=> H+ + NADH + Phenylpyruvate in the cytosol. Phenyllactate:NAD+ oxidoreductase (EC 1.1.1.110), encoded by FNNN01000015_1_31.
- 2-Oxoglutarate + L-Phenylalanine <=> L-Glutamate + Phenylpyruvate in the cytosol. L-Phenylalanine:2-oxoglutarate aminotransferase (EC 2.6.1.1, 2.6.1.57, 2.6.1.27), encoded by FNNN01000009_1_19 or FNNN01000012_1_46 or FNNN01000016_1_29 or FNNN01000024_1_76.
- 2-Oxoglutarate + L-Aspartate <=> L-Glutamate + Oxaloacetate in the cytosol. L-Aspartate:2-oxoglutarate aminotransferase (EC 2.6.1.1, 2.6.1.57, 2.6.1.27), encoded by FNNN01000009_1_19 or FNNN01000012_1_46 or FNNN01000016_1_29 or FNNN01000024_1_76.
- 2-Oxoglutarate + L-Tryptophan <=> L-Glutamate + Indolepyruvate in the cytosol. L-Tryptophan:2-oxoglutarate aminotransferase (EC 2.6.1.1, 2.6.1.57, 2.6.1.27), encoded by FNNN01000009_1_19 or FNNN01000012_1_46 or FNNN01000016_1_29 or FNNN01000024_1_76.
- 2-Oxoglutarate + L-Tyrosine <=> L-Glutamate + p-hydroxyphenylpyruvate in the cytosol. L-Tyrosine:2-oxoglutarate aminotransferase (EC 2.6.1.1, 2.6.1.57, 2.6.1.27), encoded by FNNN01000009_1_19 or FNNN01000012_1_46 or FNNN01000016_1_29 or FNNN01000024_1_76.
- 2-Oxoglutarate + L-Cysteine <=> L-Glutamate + Mercaptopyruvate in the cytosol. L-Cysteine:2-oxoglutarate aminotransferase (EC 2.6.1.1, 2.6.1.57, 2.6.1.27), encoded by FNNN01000009_1_19 or FNNN01000012_1_46 or FNNN01000016_1_29 or FNNN01000024_1_76.
- 2-Oxoglutarate + L-Cysteate <=> L-Glutamate + 3-Sulfopyruvate in the cytosol. L-Cysteate:2-oxoglutarate aminotransferase (EC 2.6.1.1, 2.6.1.57, 2.6.1.27), encoded by FNNN01000009_1_19 or FNNN01000012_1_46 or FNNN01000016_1_29 or FNNN01000024_1_76.
- 2-Oxoglutarate + 3-Sulfinoalanine <=> L-Glutamate + 3-Sulfinopyruvate in the cytosol. 3-Sulfino-L-alanine:2-oxoglutarate aminotransferase (EC 2.6.1.1, 2.6.1.57, 2.6.1.27), encoded by FNNN01000009_1_19 or FNNN01000012_1_46 or FNNN01000016_1_29 or FNNN01000024_1_76.
- 2-Oxoglutarate + 5-Hydroxy-L-tryptophan <=> L-Glutamate + 5-Hydroxyindolepyruvate in the cytosol. 5-Hydroxy-L-tryptophan:2-oxoglutarate aminotransferase (EC 2.6.1.1, 2.6.1.57, 2.6.1.27), encoded by FNNN01000009_1_19 or FNNN01000012_1_46 or FNNN01000016_1_29 or FNNN01000024_1_76.
- L-Glutamate + 4-methylthio 2-oxobutyrate <=> 2-Oxoglutarate + L-Methionine in the cytosol. 2-keto-4-methylthiobutyrate transamination (EC 2.6.1.1, 2.6.1.57, 2.6.1.27), encoded by FNNN01000009_1_19 or FNNN01000012_1_46 or FNNN01000016_1_29 or FNNN01000024_1_76.
- 2-Oxoglutarate + (2S,4R)-2-amino-4-hydroxypentanedioate <=> L-Glutamate + (2R)-2-hydroxy-4-oxopentanedioate in the cytosol. L-erythro-4-Hydroxyglutamate:2-oxoglutarate aminotransferase (EC 2.6.1.1, 2.6.1.57, 2.6.1.27), encoded by FNNN01000009_1_19 or FNNN01000012_1_46 or FNNN01000016_1_29 or FNNN01000024_1_76.
- NAD + HPL <=> H+ + NADH + p-hydroxyphenylpyruvate in the cytosol. 4-hydroxyphenyllactate:NAD+ oxidoreductase (EC 1.1.1.110), encoded by FNNN01000015_1_31.
- NAD + (R)-3-(4-Hydroxyphenyl)lactate <=> H+ + NADH + p-hydroxyphenylpyruvate in the cytosol. (R)-3-(4-hydroxyphenyl)lactate:NAD+ 2-oxidoreductase (EC 1.1.1.110), encoded by FNNN01000015_1_31.
- NADP + HPL <=> H+ + NADPH + p-hydroxyphenylpyruvate in the cytosol. 4-Hydroxyphenyllactate:NADP+ oxidoreductase (EC 1.1.1.110), encoded by FNNN01000015_1_31.
- NADP + (R)-3-(4-Hydroxyphenyl)lactate <=> H+ + NADPH + p-hydroxyphenylpyruvate in the cytosol. (R)-3-(4-hydroxyphenyl)lactate:NADP+ 2-oxidoreductase (EC 1.1.1.110), encoded by FNNN01000015_1_31.
- NAD + Indolelactate <=> H+ + NADH + Indolepyruvate in the cytosol. Indolelactate:NAD+ oxidoreductase (EC 1.1.1.110), encoded by FNNN01000015_1_31.
- Oxaloacetate + Pretyrosine <=> L-Aspartate + Prephenate in the cytosol. L-arogenate:2-oxoglutarate aminotransferase (EC 2.6.1.1, 2.6.1.57, 2.6.1.27), encoded by FNNN01000009_1_19 or FNNN01000012_1_46 or FNNN01000016_1_29 or FNNN01000024_1_76.
- NADP + PLCT <=> H+ + NADPH + Phenylpyruvate in the cytosol. Phenyllactate:NADP+ oxidoreductase (EC 1.1.1.110), encoded by FNNN01000015_1_31.

Genes: FNNN01000009_1_19, FNNN01000012_1_46, FNNN01000016_1_29, FNNN01000024_1_76, FNNN01000015_1_31